methylerythritol phosphate pathway I in Bifidobacterium pseudocatenulatum DSM 20438 = JCM 1200 = LMG 10505
Subsystem of Generated by homology with MetaCyc database (JunGeng/Microbiota-D3), a genome-scale metabolic model of Bifidobacterium pseudocatenulatum DSM 20438 = JCM 1200 = LMG 10505. It holds 5 reactions and 4 genes.

1. 1-hydroxy-2-methyl-2-(E)-butenyl 4-diphosphate synthase (RXN-15878), EC 1.17.7.3
   2-C-methyl-D-erythritol-2,4-cyclodiphosphate + Reduced-flavodoxins → (E)-4-hydroxy-3-methylbut-2-en-1-yl diphosphate + Oxidized-flavodoxins + H+ + H2O  (system)
   Genes: ispG [WP_004220758.1]
   Rhea 43606

2. isopentenyl-diphosphate:NAD(P)+ oxidoreductase (ISPH2-RXN), EC 1.17.7.4
   (E)-4-hydroxy-3-methylbut-2-en-1-yl diphosphate + 2 H+ + 2 Reduced-ferredoxins → isopentenyl diphosphate + 2 Oxidized-ferredoxins + H2O  (system)
   Genes: WP_004220578.1
   Rhea 24490; KEGG R08209, R05884

3. dimethylallyl-diphosphate:NAD(P)+ oxidoreductase (RXN0-884), EC 1.17.7.4
   (E)-4-hydroxy-3-methylbut-2-en-1-yl diphosphate + 2 H+ + 2 Reduced-ferredoxins → dimethylallyl diphosphate + 2 Oxidized-ferredoxins + H2O  (system)
   Genes: WP_004220578.1
   Rhea 24827; KEGG R08210, R07219

4. 1-deoxy-D-xylulose-5-phosphate synthase;1-deoxy-D-xylulose 5-phosphate synthase;1-deoxyxylulose-5-phosphate synthase (DXS-RXN), EC 2.2.1.7
   D-glyceraldehyde 3-phosphate + H+ + pyruvate → CO2 + 1-deoxy-D-xylulose 5-phosphate  (system)
   Genes: BBPC_RS02850 [WP_004219574.1]
   Rhea 12606; KEGG R05636

5. 1-deoxy-D-xylulose 5-phosphate reductoisomerase;1-deoxy-D-ribulose 5-phosphate reductoisomerase (DXPREDISOM-RXN), EC 1.1.1.267
   2-C-methyl-D-erythritol 4-phosphate + NADP+ ⇌ 1-deoxy-D-xylulose 5-phosphate + NADPH + H+  (system)
   Genes: dxr [WP_004220760.1]
   Rhea 13720; KEGG R05688

Genes: WP_004220578.1, ispG, BBPC_RS02850, dxr